Ubiquinone and other terpenoid-quinone biosynthesis in Thiobacillus denitrificans ATCC 25259
Subsystem of Seed292415_3_SEED_model (MedicineAndTheMicrobiome/AnalysisTools), a genome-scale metabolic model of Thiobacillus denitrificans ATCC 25259. It holds 10 reactions and 15 genes.
The model file names no subsystems; reactions are grouped by the subsystem or pathway that their identifiers have in BiGG, VMH, KEGG or MetaCyc, so a group may be only a fragment of its pathway.

1. L-Tyrosine:2-oxoglutarate aminotransferase, EC 2.6.1.5
   2-Oxoglutarate + L-Tyrosine <=> p-hydroxyphenylpyruvate + L-Glutamate  (cytosol)
   Genes: 0000000.0.peg.1809 and 0000000.0.peg.542

2. rxn04674, EC 2.1.1.-
   S-Adenosyl-L-methionine + Demethylphylloquinone => H+ + S-Adenosyl-homocysteine + Vitamin K1  (cytosol)
   Genes: 0000000.0.peg.1428 or 0000000.0.peg.2362 or 0000000.0.peg.243

3. 2-octaprenyl-6-hydroxyphenol methylase, EC 2.1.1.64
   S-Adenosyl-L-methionine + 2-Octaprenyl-6-hydroxyphenol <=> 2-Octaprenyl-6-methoxyphenol + H+ + S-Adenosyl-homocysteine  (cytosol)
   Genes: 0000000.0.peg.1076 or 0000000.0.peg.536

4. 3-demethylubiquinone-9 3-o-methyltransferase, EC 2.1.1.64
   2-Octaprenyl-3-methyl-5-hydroxy-6-methoxy-1,4-benzoquinone + S-Adenosyl-L-methionine <=> Ubiquinone-8 + S-Adenosyl-homocysteine  (cytosol)
   Genes: 0000000.0.peg.1076 or 0000000.0.peg.536

5. rxn03397_c0, EC 2.1.1.-
   S-Adenosyl-L-methionine + 2-Octaprenyl-6-methoxy-1,4-benzoquinone => H+ + 2-Octaprenyl-3-methyl-6-methoxy-1,4-benzoquinone + S-Adenosyl-homocysteine  (cytosol)
   Genes: 0000000.0.peg.1428 or 0000000.0.peg.2362 or 0000000.0.peg.243

6. 2-Octaprenyl-3-methyl-6-methoxy-1,4-benzoquinone ,NADPH2:oxygen, EC 1.14.13.-
   2-Octaprenyl-3-methyl-6-methoxy-1,4-benzoquinone + O2 + NADPH => NADP + H2O + 2-Octaprenyl-3-methyl-5-hydroxy-6-methoxy-1,4-benzoquinone  (cytosol)
   Genes: 0000000.0.peg.1698 or 0000000.0.peg.1727

7. chorismate pyruvate-lyase (4-hydroxybenzoate-forming), EC 4.1.3.40
   Chorismate => 4-Hydroxybenzoate + Pyruvate  (cytosol)
   Genes: 0000000.0.peg.25

8. Hydroxybenzoate octaprenyltransferase, EC 2.5.1.-
   4-Hydroxybenzoate + Farnesylfarnesylgeraniol => 3-Octaprenyl-4-hydroxybenzoate + PPi  (cytosol)
   Genes: 0000000.0.peg.24

9. Octaprenyl-hydroxybenzoate decarboxylase, EC 4.1.1.-
   3-Octaprenyl-4-hydroxybenzoate + H+ => CO2 + 2-Octaprenylphenol  (cytosol)
   Genes: 0000000.0.peg.1003 or 0000000.0.peg.210

10. rxn03394, EC 1.14.13.-
   H+ + O2 + 2-Octaprenylphenol + NADPH => NADP + H2O + 2-Octaprenyl-6-hydroxyphenol  (cytosol)
   Genes: 0000000.0.peg.200 or 0000000.0.peg.661